One subsystem of Path2Models BMID000000141203, a genome-scale metabolic model of Haemophilus somnus (strain 2336): 3 reactions and 3 genes.
The model assigns no subsystems; reactions are grouped by the KEGG pathway of their KEGG reaction, so a group may be only a fragment of its pathway. Arrows are two-way because the pipeline did not curate directions.

- 3-methyl-2-oxobutanoate + L-glutamate ⇌ L-valine zwitterion + 2-oxoglutarate in the intracellular. L-Valine:2-oxoglutarate aminotransferase (EC 2.6.1.42, 2.6.1.6), encoded by HSM_RS09160 or HSM_RS05030 or MetaCyc_GHWT_1818_MONOMER.
- 2-oxoglutarate + L-isoleucine zwitterion ⇌ (S)-3-methyl-2-oxovalerate + L-glutamate in the intracellular. L-Isoleucine:2-oxoglutarate aminotransferase (EC 2.6.1.42, 2.6.1.67), encoded by HSM_RS09160 or MetaCyc_GHWT_1818_MONOMER.
- 4-methyl-2-oxopentanoate + L-glutamate ⇌ L-leucine zwitterion + 2-oxoglutarate in the intracellular. L-Leucine:2-oxoglutarate aminotransferase (EC 2.6.1.42, 2.6.1.6, 2.6.1.67), encoded by HSM_RS09160 or MetaCyc_GHWT_1818_MONOMER.

Subsystem: Glucosinolate biosynthesis